One subsystem of EMBL GEMs Streptomyces albus DSM 41398, a genome-scale metabolic model of Streptomyces albus DSM 41398: 22 reactions and 35 genes.
The model file names no subsystems; reactions are grouped by the subsystem or pathway that their identifiers have in BiGG, VMH, KEGG or MetaCyc, so a group may be only a fragment of its pathway.

reaction | equation | compartment | EC | gene rule | PMID
Alcohol dehydrogenase (ethanol, NADP) | Ethanol + Nicotinamide adenine dinucleotide phosphate <=> Acetaldehyde + H+ + Nicotinamide adenine dinucleotide phosphate - reduced | cytosol | 1.1.1.1, 1.1.1.184, 1.1.1.2 | WP_040246676.1 or WP_040253089.1 | -
Enolase | D-Glycerate 2-phosphate <=> H2O + Phosphoenolpyruvate | cytosol | 4.2.1.11 | WP_040248068.1 or WP_040256857.1 | -
Pyruvate kinase | ADP + H+ + Phosphoenolpyruvate => ATP + Pyruvate | cytosol | 2.7.1.40 | WP_040253916.1 or WP_040254512.1 | -
L-lactate dehydrogenase | L-Lactate + Nicotinamide adenine dinucleotide <=> H+ + Nicotinamide adenine dinucleotide - reduced + Pyruvate | cytosol | 1.1.1.27 | - | -
Pyruvate dehydrogenase | Coenzyme A + Nicotinamide adenine dinucleotide + Pyruvate => Acetyl-CoA + CO2 + Nicotinamide adenine dinucleotide - reduced | cytosol | 2.3.1.12 | WP_040253490.1 and WP_040253942.1 and WP_040254245.1 | -
Phosphoenolpyruvate synthase | ATP + H2O + Pyruvate => AMP + 2 H+ + Phosphoenolpyruvate + Phosphate | cytosol | 2.7.9.2 | WP_040248345.1 | -
Fructose-bisphosphate aldolase | D-Fructose 1,6-bisphosphate <=> Dihydroxyacetone phosphate + Glyceraldehyde 3-phosphate | cytosol | 4.1.2.13 | WP_040246109.1 or WP_040250390.1 | -
Triose-phosphate isomerase | Dihydroxyacetone phosphate <=> Glyceraldehyde 3-phosphate | cytosol | 5.3.1.1 | WP_040254600.1 or WP_040254601.1 | -
Fructose 6-phosphate aldolase | D-Fructose 6-phosphate <=> Dihydroxyacetone + Glyceraldehyde 3-phosphate | cytosol | 4.1.2 | - | -
Glyceraldehyde-3-phosphate dehydrogenase | Glyceraldehyde 3-phosphate + Nicotinamide adenine dinucleotide + Phosphate <=> 3-Phospho-D-glyceroyl phosphate + H+ + Nicotinamide adenine dinucleotide - reduced | cytosol | 1.2.1.59 | WP_040254599.1 | -
Phosphoglycerate kinase | 3-Phospho-D-glycerate + ATP <=> 3-Phospho-D-glyceroyl phosphate + ADP | cytosol | 2.7.2.3 | WP_040254600.1 | -
Fructose-bisphosphatase | D-Fructose 1,6-bisphosphate + H2O => D-Fructose 6-phosphate + Phosphate | cytosol | 3.1.3.11 | WP_040248513.1 or WP_040248883.1 | -
Glucose-6-phosphate isomerase | D-Glucose 6-phosphate <=> D-Fructose 6-phosphate | cytosol | 5.3.1.9 | WP_040254604.1 | -
Glycine-cleavage complex | Nicotinamide adenine dinucleotide + Dihydrolipolprotein => H+ + Nicotinamide adenine dinucleotide - reduced + Lipoylprotein | cytosol | 1.8.1.4 | WP_040253063.1 and WP_078845532.1 | -
Hexokinase (D-glucose:ATP) | ATP + D-Glucose => ADP + D-Glucose 6-phosphate + H+ | cytosol | 2.7.1.2 | WP_040246123.1 or WP_040246304.1 or WP_040246591.1 or WP_040254323.1 | -
PEPCK re | GTP + Oxaloacetate => CO2 + GDP + Phosphoenolpyruvate | cytosol | 4.1.1.32 | WP_040253230.1 | -
Phosphoglycerate mutase | D-Glycerate 2-phosphate <=> 3-Phospho-D-glycerate | cytosol | 5.4.2.12 | WP_040249910.1 or WP_040250566.1 or WP_040252038.1 or WP_040255596.1 or WP_040258209.1 | -
1,4-alpha-glucan branching enzyme (glycogen -> bglycogen) | Glycogen => Branching glycogen | cytosol | 2.4.1.18 | WP_078845396.1 | -
Glycogen debranching enzyme (bglycogen -> glycogen) | Branching glycogen => Glycogen | cytosol | 2.4.1.18 | WP_040248106.1 | -
Glycogen phosphorylase | Glycogen + Phosphate => D-Glucose 1-phosphate | cytosol | - | WP_040248126.1 | -
Glucose-1-phosphate adenylyltransferase | ATP + D-Glucose 1-phosphate + H+ => ADPglucose + Diphosphate | cytosol | 2.7.7.27 | WP_052482040.1 | -
Glycogen synthase (ADPGlc) | ADPglucose => ADP + Glycogen + H+ | cytosol | 2.4.1.21 | WP_078844701.1 | -

Genes: WP_040246676.1, WP_040253089.1, WP_040248068.1, WP_040256857.1, WP_040246109.1, WP_040250390.1, WP_040248513.1, WP_040248883.1, WP_040254599.1, WP_040253063.1, WP_078845532.1, WP_078845396.1, WP_040248126.1, WP_078844701.1, WP_040248106.1, WP_052482040.1, WP_040246123.1, WP_040246304.1, WP_040246591.1, WP_040254323.1, WP_040253490.1, WP_040253942.1, WP_040254245.1, WP_040253230.1, WP_040254604.1, WP_040254600.1, WP_040249910.1, WP_040250566.1, WP_040252038.1, WP_040255596.1, WP_040258209.1, WP_040248345.1, WP_040253916.1, WP_040254512.1, WP_040254601.1

Subsystem: Glycolysis / Gluconeogenesis